MetaCyc:pyrimidine salvage pathway in an organism or community that the file does not name
Subsystem of Model Exported from COBRA Toolbox (emilpaulitz/PCM), a genome-scale metabolic model of an organism or community that the file does not name. It holds 4 reactions and 3 genes.

1. GTP:uridine 5'-phosphotransferase (R00968_EXP_1), EC 2.7.1.48
   Uridine + Guanosine triphosphate + 4.70573 prot_Q9LK34 => H+, proton + Uridine 5-phosphate + Guanosine diphosphate  (chloroplast)
   Genes: At3g27190
   Note: Imported from aragem model, gpr from Uniprot

2. UMP:diphosphate phospho-alpha-D-ribosyltransferase (R00966), EC 2.4.2.9
   Diphosphate, Pyrophosphate + Uridine 5-phosphate + 1.46607 prot_Q9M336 => 5-Phosphoribosyl 1-pyrophosphate + Uracil  (chloroplast)
   Genes: At3g53900

3. UMP:diphosphate phospho-alpha-D-ribosyltransferase (reversible) (R00966_REV), EC 2.4.2.9
   5-Phosphoribosyl 1-pyrophosphate + Uracil + 1.46607 prot_Q9M336 => Diphosphate, Pyrophosphate + Uridine 5-phosphate  (chloroplast)
   Genes: At3g53900

4. GTP:uridine 5'-phosphotransferase (R00968_EXP_2), EC 2.7.1.48
   Uridine + Guanosine triphosphate + 4.72483 prot_Q9FKS0 => H+, proton + Uridine 5-phosphate + Guanosine diphosphate  (chloroplast)
   Genes: At5g40870
   Note: Imported from aragem model, gpr from Uniprot

Genes: At3g53900, At3g27190, At5g40870